One subsystem of ModelinRefCondition_f6p_c (bgoli/cbmpy-dev), a genome-scale metabolic model of an organism or community that the file does not name: 10 reactions.
The model file names no subsystems; reactions are grouped by the subsystem or pathway that their identifiers have in BiGG, VMH, KEGG or MetaCyc, so a group may be only a fragment of its pathway.

1. Imidazole acetaldeyde dehydrogenase, EC 1.2.1.3
   NAD+ + H2O + Imidazole-4-acetaldehyde => 2 H+ + NADH + Imidazole-4-acetate  (cytosol)

2. phosphoribosylpyrophosphate synthetase, EC 2.7.6.1
   ATP + alpha-D-Ribose 5-phosphate <=> H+ + AMP + 5-Phospho-alpha-D-ribose 1-diphosphate  (cytosol)

3. ATP phosphoribosyltransferase, EC 2.4.2.17
   ATP + 5-Phospho-alpha-D-ribose 1-diphosphate => Diphosphate + 1-(5-Phosphoribosyl)-ATP  (cytosol)

4. phosphoribosyl-ATP pyrophosphatase, EC 3.6.1.31
   H2O + 1-(5-Phosphoribosyl)-ATP => H+ + Diphosphate + 1-(5-Phosphoribosyl)-AMP  (cytosol)

5. phosphoribosyl-AMP cyclohydrolase, EC 3.5.4.19
   H2O + 1-(5-Phosphoribosyl)-AMP => 1-(5-Phosphoribosyl)-5-[(5-phosphoribosylamino)methylideneamino]imidazole-4-carboxamide  (cytosol)

6. Imidazole-glycerol-3-phosphate synthase, EC 2.4.2.-, 4.1.3.-, 4.3.2.
   L-Glutamine + 5-[(5-phospho-1-deoxyribulos-1-ylamino)methylideneamino]-1-(5-phosphoribosyl)imidazole-4-carboxamide => H+ + L-Glutamate + 5-Amino-1-(5-Phospho-D-ribosyl)imidazole-4-carboxamide + D-erythro-1-(Imidazol-4-yl)glycerol 3-phosphate  (cytosol)

7. imidazoleglycerol-phosphate dehydratase, EC 4.2.1.19
   D-erythro-1-(Imidazol-4-yl)glycerol 3-phosphate => H2O + 3-(Imidazol-4-yl)-2-oxopropyl phosphate  (cytosol)

8. histidinol-phosphate transaminase, EC 2.6.1.9
   L-Glutamate + 3-(Imidazol-4-yl)-2-oxopropyl phosphate => 2-Oxoglutarate + L-Histidinol phosphate  (cytosol)

9. histidinol-phosphatase, EC 3.1.3.15
   H2O + L-Histidinol phosphate => Phosphate + L-Histidinol  (cytosol)

10. histidinol dehydrogenase, EC 1.1.1.23
   2 NAD+ + H2O + L-Histidinol => 3 H+ + 2 NADH + L-Histidine  (cytosol)

Subsystem: Histidine metabolism